# Leucine Biosynthesis (SMP0394823)

Organism: Succinatimonas hippei YIT 12066
Category: Metabolite Pathway / Metabolic
Propagated by homology from SMP0000831

## Summary
Leucine biosynthesis involves a five-step conversion process starting with the valine precursor 2-keto-isovalerate interacting with acetyl-CoA and water through a 2-isopropylmalate synthase resulting in Coenzyme A, hydrogen Ion and 2-isopropylmalic acid. The latter compound reacts with isopropylmalate isomerase which dehydrates the compound resulting in a Isopropylmaleate. This compound reacts with water through a isopropylmalate isomerase resulting in 3-isopropylmalate. This compound interacts with a NAD-driven D-malate / 3-isopropylmalate dehydrogenase results in 2-isopropyl-3-oxosuccinate. This compound interacts spontaneously with hydrogen resulting in the release of carbon dioxide and ketoleucine. Ketoleucine interacts in a reversible reaction with L-glutamic acid through a branched-chain amino-acid aminotransferase resulting in Oxoglutaric acid and L-leucine. L-leucine can then be exported outside the cytoplasm through a transporter: L-amino acid efflux transporter. In the final step, ketoleucine can be catalyzed to form L-leucine by branched-chain amino-acid aminotransferase (IlvE) and tyrosine aminotransferase (TryB). L-Glutamic acid can also be transformed into oxoglutaric acid by these two enzymes. Tyrosine aminotransferase can be suppressed by lecuine, and inhibited by 2-keto-isovarlerate and its end product, tyrosine. 2-ketoisocaproate can not be introduced if 2-keto-isovarlerate inhibit TyrB and IlvE is absent.